Cardiolipin Biosynthesis CL(i-13:0/15:0/i-19:0/a-25:0) (SMP0680641)

Organism: Rattus norvegicus
Category: Metabolite Pathway / Metabolic
Propagated by homology from SMP0232911

Summary
Cardiolipin (CL) is an important component of the inner mitochondrial membrane where it constitutes about 20% of the total lipid composition. It is essential for the optimal function of numerous enzymes that are involved in mitochondrial energy metabolism (Wikipedia). Cardiolipin biosynthesis occurs mainly in the mitochondria, but there also exists an alternative synthesis route for CDP-diacylglycerol that takes place in the endoplasmic reticulum. This second route may supplement this pathway. All membrane-localized enzymes are coloured dark green in the image. First, dihydroxyacetone phosphate (or glycerone phosphate) from glycolysis is used by the cytosolic enzyme glycerol-3-phosphate dehydrogenase [NAD(+)] to synthesize sn-glycerol 3-phosphate. Second, the mitochondrial outer membrane enzyme glycerol-3-phosphate acyltransferase esterifies an acyl-group to the sn-1 position of sn-glycerol 3-phosphate to form 1-acyl-sn-glycerol 3-phosphate (lysophosphatidic acid or LPA). Third, the enzyme 1-acyl-sn-glycerol-3-phosphate acyltransferase converts LPA into phosphatidic acid (PA or 1,2-diacyl-sn-glycerol 3-phosphate) by esterifying an acyl-group to the sn-2 position of the glycerol backbone. PA is then transferred to the inner mitochondrial membrane to continue cardiolipin synthesis. Fourth, magnesium-dependent phosphatidate cytidylyltransferase catalyzes the conversion of PA into CDP-diacylglycerol. Fifth, CDP-diacylglycerol--glycerol-3-phosphate 3-phosphatidyltransferase synthesizes phosphatidylglycerophosphate (PGP). Sixth, phosphatidylglycerophosphatase and protein-tyrosine phosphatase dephosphorylates PGP to form phosphatidylglycerol (PG). Last, cardiolipin synthase catalyzes the synthesis of cardiolipin by transferring a phosphatidyl group from a second CDP-diacylglycerol to PG. It requires a divalent metal cation cofactor.

References
PMID 15057822, PMID 22673903, PMID 15489334, PMID 15632090